One subsystem of Path2Models BMID000000141729, a genome-scale metabolic model of Lactobacillus sanfranciscensis (strain TMW 1.1304): 43 reactions and 12 genes.
The model assigns no subsystems; reactions are grouped by the KEGG pathway of their KEGG reaction, so a group may be only a fragment of its pathway. Arrows are two-way because the pipeline did not curate directions.

1. Hexadecanoyl-[acyl-carrier protein]:malonyl-CoA C-acyltransferase(decarboxylating, oxoacyl- and enoyl-reducing), EC 1.3.1.9, 2.3.1.86
   H(+) + NADH(2-) + trans-Hexadec-2-enoyl-[acp] ⇌ NAD(+) + palmitoyl-[acyl-carrier protein]  (intracellular)
   Genes: LSA_03220 or LSA_11900
   KEGG R04969

2. R07762, EC 2.3.1.179, 2.3.1.199, 2.3.1.41
   CO(2) + 3-Oxostearoyl-[acp] + holo-[acyl-carrier protein] ⇌ carboxyacetyl-[acyl-carrier protein] + palmitoyl-[acyl-carrier protein]  (intracellular)
   Genes: LSA_11960
   KEGG R07762

3. Hexadecanoyl-[acyl-carrier protein:malonyl-CoA C-acyltransferase(decarboxylating, oxoacyl- and enoyl-reducing and thioester-hydrolysing), EC 1.3.1.10, 2.3.1.85
   H(+) + trans-Hexadec-2-enoyl-[acp] + NADPH ⇌ NADP(+) + palmitoyl-[acyl-carrier protein]  (intracellular)
   Genes: LSA_03220 or LSA_11900
   KEGG R04970

4. R07763, EC 1.1.1.100
   H(+) + 3-Oxostearoyl-[acp] + NADPH ⇌ 3-Hydroxyoctadecanoyl-[acp] + NADP(+)  (intracellular)
   Genes: LSA_11970
   KEGG R07763

5. R07764, EC 4.2.1.134
   H2O + (2E)-Octadecenoyl-[acp] ⇌ 3-Hydroxyoctadecanoyl-[acp]  (intracellular)
   Genes: LSA_11940 or LSA_12010
   KEGG R07764

6. (3R)-3-Hydroxypalmitoyl-[acyl-carrier-protein]:NADP+ oxidoreductase, EC 1.1.1.100, 2.3.1.85, 2.3.1.86
   H(+) + 3-oxopalmitoyl-[acyl-carrier protein] + NADPH ⇌ (3R)-3-Hydroxypalmitoyl-[acyl-carrier protein] + NADP(+)  (intracellular)
   Genes: LSA_11970
   KEGG R04543

7. (3R)-3-Hydroxypalmitoyl-[acyl-carrier-protein] hydro-lyase, EC 2.3.1.85, 2.3.1.86, 4.2.1.59, 4.2.1.61
   H2O + trans-Hexadec-2-enoyl-[acp] ⇌ (3R)-3-Hydroxypalmitoyl-[acyl-carrier protein]  (intracellular)
   Genes: LSA_11940 or LSA_12010
   KEGG R04544

8. (3R)-3-Hydroxytetradecanoyl-[acyl-carrier-protein]:NADP+ oxidoreductase, EC 1.1.1.100, 2.3.1.85, 2.3.1.86
   H(+) + 3-Oxotetradecanoyl-[acp] + NADPH ⇌ (3R)-3-Hydroxytetradecanoyl-[acyl-carrier protein] + NADP(+)  (intracellular)
   Genes: LSA_11970
   KEGG R04566

9. (3R)-3-Hydroxypalmitoyl-[acyl-carrier-protein] hydro-lyase, EC 2.3.1.85, 2.3.1.86, 4.2.1.59, 4.2.1.61
   H2O + trans-Tetradec-2-enoyl-[acp] ⇌ (3R)-3-Hydroxytetradecanoyl-[acyl-carrier protein]  (intracellular)
   Genes: LSA_11940 or LSA_12010
   KEGG R04568

10. (3R)-3-Hydroxydodecanoyl-[acyl-carrier-protein]:NADP+ oxidoreductase, EC 1.1.1.100, 2.3.1.85, 2.3.1.86
   H(+) + 3-Oxododecanoyl-[acp] + NADPH ⇌ (R)-3-Hydroxydodecanoyl-[acp] + NADP(+)  (intracellular)
   Genes: LSA_11970
   KEGG R04964

11. (3R)-3-Hydroxybutanoyl-[acyl-carrier-protein] hydro-lyase, EC 2.3.1.85, 2.3.1.86, 4.2.1.58, 4.2.1.59, 4.2.1.60, 4.2.1.61
   H2O + trans-Dodec-2-enoyl-[acp] ⇌ (R)-3-Hydroxydodecanoyl-[acp]  (intracellular)
   Genes: LSA_11940 or LSA_12010
   KEGG R04965

12. (3R)-3-Hydroxydecanoyl-[acyl-carrier-protein]:NADP+ oxidoreductase, EC 1.1.1.100, 2.3.1.85, 2.3.1.86
   H(+) + 3-Oxodecanoyl-[acp] + NADPH ⇌ (3R)-3-Hydroxydecanoyl-[acyl-carrier protein] + NADP(+)  (intracellular)
   Genes: LSA_11970
   KEGG R04534

13. (3R)-3-Hydroxybutanoyl-[acyl-carrier-protein] hydro-lyase, EC 2.3.1.85, 2.3.1.86, 4.2.1.58, 4.2.1.59, 4.2.1.60, 4.2.1.61
   H2O + trans-Dec-2-enoyl-[acp] ⇌ (3R)-3-Hydroxydecanoyl-[acyl-carrier protein]  (intracellular)
   Genes: LSA_11940 or LSA_12010
   KEGG R04535

14. (3R)-3-Hydroxyoctanoyl-[acyl-carrier-protein]:NADP+ oxidoreductase, EC 1.1.1.100, 2.3.1.85, 2.3.1.86
   H(+) + 3-Oxooctanoyl-[acp] + NADPH ⇌ (3R)-3-Hydroxyoctanoyl-[acyl-carrier protein] + NADP(+)  (intracellular)
   Genes: LSA_11970
   KEGG R04536

15. (3R)-3-Hydroxybutanoyl-[acyl-carrier-protein] hydro-lyase, EC 2.3.1.85, 2.3.1.86, 4.2.1.58, 4.2.1.59, 4.2.1.61
   H2O + trans-Oct-2-enoyl-[acp] ⇌ (3R)-3-Hydroxyoctanoyl-[acyl-carrier protein]  (intracellular)
   Genes: LSA_11940 or LSA_12010
   KEGG R04537

16. (3R)-3-Hydroxyhexanoyl-[acyl-carrier-protein]:NADP+ oxidoreductase, EC 1.1.1.100, 2.3.1.85, 2.3.1.86
   H(+) + 3-Oxohexanoyl-[acp] + NADPH ⇌ (R)-3-Hydroxyhexanoyl-[acp] + NADP(+)  (intracellular)
   Genes: LSA_11970
   KEGG R04953

17. (3R)-3-Hydroxybutanoyl-[acyl-carrier-protein] hydro-lyase, EC 2.3.1.85, 2.3.1.86, 4.2.1.58, 4.2.1.59
   H2O + trans-Hex-2-enoyl-[acp] ⇌ (R)-3-Hydroxyhexanoyl-[acp]  (intracellular)
   Genes: LSA_11940 or LSA_12010
   KEGG R04954

18. (3R)-3-Hydroxybutanoyl-[acyl-carrier protein]:NADP+ oxidoreductase, EC 1.1.1.100, 2.3.1.85, 2.3.1.86
   H(+) + acetoacetyl-[acyl-carrier protein] + NADPH ⇌ NADP(+) + (3R)-3-Hydroxybutanoyl-[acyl-carrier protein]  (intracellular)
   Genes: LSA_11970
   KEGG R04533

19. (3R)-3-Hydroxybutanoyl-[acyl-carrier-protein] hydro-lyase, EC 4.2.1.58, 4.2.1.59
   H2O + But-2-enoyl-[acyl-carrier protein] ⇌ (3R)-3-Hydroxybutanoyl-[acyl-carrier protein]  (intracellular)
   Genes: LSA_11940 or LSA_12010
   KEGG R04428

20. Tetradecanoyl-[acyl-carrier protein]:malonyl-CoA C-acyltransferase(decarboxylating, oxoacyl- and enoyl-reducing and thioester-hydrolysing), EC 1.3.1.10, 2.3.1.85
   H(+) + trans-Tetradec-2-enoyl-[acp] + NADPH ⇌ NADP(+) + myristoyl-[acyl-carrier protein]  (intracellular)
   Genes: LSA_03220 or LSA_11900
   KEGG R04967

21. Tetradecanoyl-[acyl-carrier protein]:malonyl-CoA C-acyltransferase(decarboxylating, oxoacyl- and enoyl-reducing), EC 1.3.1.9, 2.3.1.86
   H(+) + NADH(2-) + trans-Tetradec-2-enoyl-[acp] ⇌ myristoyl-[acyl-carrier protein] + NAD(+)  (intracellular)
   Genes: LSA_03220 or LSA_11900
   KEGG R04966

22. Tetradecanoyl-[acyl-carrier protein]:malonyl-[acyl-carrier-protein] C-acyltransferase (decarboxylating), EC 2.3.1.179, 2.3.1.180, 2.3.1.41, 2.3.1.85, 2.3.1.86
   CO(2) + 3-oxopalmitoyl-[acyl-carrier protein] + holo-[acyl-carrier protein] ⇌ carboxyacetyl-[acyl-carrier protein] + myristoyl-[acyl-carrier protein]  (intracellular)
   Genes: LSA_11960
   KEGG R04968

23. Acyl-[acyl-carrier-protein]:malonyl-[acyl-carrier-protein] C-acyltransferase (decarboxylating), EC 2.3.1.179, 2.3.1.180, 2.3.1.41, 2.3.1.85, 2.3.1.86
   acetyl-[acyl-carrier protein] + carboxyacetyl-[acyl-carrier protein] ⇌ acetoacetyl-[acyl-carrier protein] + CO(2) + holo-[acyl-carrier protein]  (intracellular)
   Genes: LSA_12000 or LSA_11960
   KEGG R04355

24. acetyl-CoA:[acyl-carrier-protein] S-acetyltransferase, EC 2.3.1.179, 2.3.1.180, 2.3.1.38, 2.3.1.41, 2.3.1.85, 2.3.1.86
   CoA + acetyl-[acyl-carrier protein] ⇌ acetyl-CoA(4-) + holo-[acyl-carrier protein]  (intracellular)
   Genes: LSA_12000
   KEGG R01624

25. dodecanoyl-[acyl-carrier-protein]:malonyl-[acyl-carrier-protein] C-acyltransferase (decarboxylating), EC 2.3.1.179, 2.3.1.180, 2.3.1.41, 2.3.1.85, 2.3.1.86
   CO(2) + 3-Oxotetradecanoyl-[acp] + holo-[acyl-carrier protein] ⇌ carboxyacetyl-[acyl-carrier protein] + a dodecanoyl-[acp]  (intracellular)
   Genes: LSA_11960
   KEGG R04726

26. Dodecanoyl-[acyl-carrier protein]:malonyl-CoA C-acyltransferase(decarboxylating, oxoacyl- and enoyl-reducing), EC 1.3.1.9, 2.3.1.86
   H(+) + NADH(2-) + trans-Dodec-2-enoyl-[acp] ⇌ a dodecanoyl-[acp] + NAD(+)  (intracellular)
   Genes: LSA_03220 or LSA_11900
   KEGG R04724

27. Dodecanoyl-[acyl-carrier protein]: malonyl-CoA C-acyltransferase(decarboxylating, oxoacyl- and enoyl-reducing and thioester-hydrolysing), EC 1.3.1.10, 2.3.1.85
   H(+) + trans-Dodec-2-enoyl-[acp] + NADPH ⇌ NADP(+) + a dodecanoyl-[acp]  (intracellular)
   Genes: LSA_03220 or LSA_11900
   KEGG R04725

28. Dodecanoyl-[acyl-carrier-protein] hydrolase, EC 3.1.2.14, 3.1.2.21
   H2O + a dodecanoyl-[acp] ⇌ H(+) + laurate + holo-[acyl-carrier protein]  (intracellular)
   KEGG R04014

29. Decanoyl-[acyl-carrier protein]:malonyl-[acyl-carrier-protein] C-acyltransferase (decarboxylating), EC 2.3.1.179, 2.3.1.180, 2.3.1.41, 2.3.1.85, 2.3.1.86
   CO(2) + 3-Oxododecanoyl-[acp] + holo-[acyl-carrier protein] ⇌ decanoyl-[acyl-carrier protein] + carboxyacetyl-[acyl-carrier protein]  (intracellular)
   Genes: LSA_11960
   KEGG R04963

30. Decanoyl-[acyl-carrier protein]:malonyl-CoA C-acyltransferase(decarboxylating, oxoacyl- and enoyl-reducing), EC 1.3.1.9, 2.3.1.86
   H(+) + NADH(2-) + trans-Dec-2-enoyl-[acp] ⇌ decanoyl-[acyl-carrier protein] + NAD(+)  (intracellular)
   Genes: LSA_03220 or LSA_11900
   KEGG R04961

31. Decanoyl-[acyl-carrier protein]:malonyl-CoA C-acyltransferase(decarboxylating, oxoacyl- and enoyl-reducing and thioester-hydrolysing), EC 1.3.1.10, 2.3.1.85
   H(+) + trans-Dec-2-enoyl-[acp] + NADPH ⇌ decanoyl-[acyl-carrier protein] + NADP(+)  (intracellular)
   Genes: LSA_03220 or LSA_11900
   KEGG R04962

32. Octanoyl-[acyl-carrier protein]:malonyl-CoA C-acyltransferase(decarboxylating, oxoacyl- and enoyl-reducing and thioester-hydrolysing), EC 1.3.1.10, 2.3.1.85
   H(+) + trans-Oct-2-enoyl-[acp] + NADPH ⇌ NADP(+) + octanoyl-[acyl-carrier protein]  (intracellular)
   Genes: LSA_03220 or LSA_11900
   KEGG R04959

33. Hexanoyl-[acyl-carrier protein]:oxoacyl- and enoyl-reducing and thioester-hydrolysing), EC 1.3.1.10, 2.3.1.85
   H(+) + trans-Hex-2-enoyl-[acp] + NADPH ⇌ Hexanoyl-[acp] + NADP(+)  (intracellular)
   Genes: LSA_03220 or LSA_11900
   KEGG R04956

34. Hexanoyl-[acyl-carrier protein]:malonyl-CoA C-acyltransferase(decarboxylating, oxoacyl- and enoyl-reducing), EC 1.3.1.9, 2.3.1.86
   H(+) + NADH(2-) + trans-Hex-2-enoyl-[acp] ⇌ Hexanoyl-[acp] + NAD(+)  (intracellular)
   Genes: LSA_03220 or LSA_11900
   KEGG R04955

35. hexanoyl-[acyl-carrier protein]:malonyl-[acyl-carrier-protein] C-acyltransferase (decarboxylating), EC 2.3.1.179, 2.3.1.180, 2.3.1.41, 2.3.1.85, 2.3.1.86
   CO(2) + 3-Oxooctanoyl-[acp] + holo-[acyl-carrier protein] ⇌ carboxyacetyl-[acyl-carrier protein] + Hexanoyl-[acp]  (intracellular)
   Genes: LSA_11960
   KEGG R04957

36. Octanoyl-[acyl-carrier protein]:malonyl-[acyl-carrier-protein] C-acyltransferase (decarboxylating), EC 2.3.1.179, 2.3.1.180, 2.3.1.41, 2.3.1.85, 2.3.1.86
   CO(2) + 3-Oxodecanoyl-[acp] + holo-[acyl-carrier protein] ⇌ carboxyacetyl-[acyl-carrier protein] + octanoyl-[acyl-carrier protein]  (intracellular)
   Genes: LSA_11960
   KEGG R04960

37. butyryl-[acyl-carrier protein]:malonyl-[acyl-carrier-protein] C-acyltransferase (decarboxylating), EC 2.3.1.179, 2.3.1.180, 2.3.1.41, 2.3.1.85, 2.3.1.86
   CO(2) + 3-Oxohexanoyl-[acp] + holo-[acyl-carrier protein] ⇌ carboxyacetyl-[acyl-carrier protein] + Butyryl-[acp]  (intracellular)
   Genes: LSA_11960
   KEGG R04952

38. Butyryl-[acyl-carrier protein]:malonyl-CoA C-acyltransferase(decarboxylating, oxoacyl- and enoyl-reducing), EC 1.3.1.9, 2.3.1.86
   H(+) + NADH(2-) + But-2-enoyl-[acyl-carrier protein] ⇌ Butyryl-[acp] + NAD(+)  (intracellular)
   Genes: LSA_03220 or LSA_11900
   KEGG R04429

39. Butyryl-[acyl-carrier protein]:malonyl-CoA C-acyltransferase(decarboxylating, oxoacyl- and enoyl-reducing and thioester-hydrolysing), EC 1.3.1.10
   H(+) + But-2-enoyl-[acyl-carrier protein] + NADPH ⇌ Butyryl-[acp] + NADP(+)  (intracellular)
   Genes: LSA_03220 or LSA_11900
   KEGG R04430

40. Octanoyl-[acyl-carrier protein]:malonyl-CoA C-acyltransferase(decarboxylating, oxoacyl- and enoyl-reducing), EC 1.3.1.9, 2.3.1.86
   H(+) + NADH(2-) + trans-Oct-2-enoyl-[acp] ⇌ NAD(+) + octanoyl-[acyl-carrier protein]  (intracellular)
   Genes: LSA_03220 or LSA_11900
   KEGG R04958

41. R07765, EC 1.3.1.93
   H(+) + NADH(2-) + (2E)-Octadecenoyl-[acp] ⇌ Octadecanoyl-[acyl-carrier protein] + NAD(+)  (intracellular)
   Genes: LSA_11900 or LSA_03220
   KEGG R07765

42. Malonyl-CoA:[acyl-carrier-protein] S-malonyltransferase, EC 2.3.1.0, 2.3.1.39, 2.3.1.85, 2.3.1.86
   CoA + carboxyacetyl-[acyl-carrier protein] ⇌ malonyl-CoA(5-) + holo-[acyl-carrier protein]  (intracellular)
   Genes: LSA_11980
   KEGG R01626

43. Acetyl-CoA:carbon-dioxide ligase (ADP-forming), EC 6.4.1.2
   H(+) + malonyl-CoA(5-) + ADP + phosphate ⇌ acetyl-CoA(4-) + ATP + bicarbonate  (intracellular)
   Genes: LSA_11910 or LSA_11920 or LSA_11930 or LSA_11950
   KEGG R00742

Genes: LSA_03220, LSA_11900, LSA_11940, LSA_12010, LSA_11960, LSA_11970, LSA_12000, LSA_11980, LSA_11910, LSA_11920, LSA_11930, LSA_11950

Subsystem: Fatty acid biosynthesis